Glycine, serine and threonine metabolism in Deinococcus proteolyticus MRP
Subsystem of KBase model GCF_000190555.1, a genome-scale metabolic model of Deinococcus proteolyticus MRP. It holds 20 reactions and 21 genes.
The model file names no subsystems; reactions are grouped by the subsystem or pathway that their identifiers have in BiGG, VMH, KEGG or MetaCyc, so a group may be only a fragment of its pathway.

1. ATP:L-aspartate 4-phosphotransferase, EC 2.7.2.4
   ATP + L-Aspartate ⇌ ADP + 4-Phospho-L-aspartate  (cytosol)
   Genes: IO79_RS04745
   KEGG R00480

2. L-Aspartate-4-semialdehyde:NADP+ oxidoreductase (phosphorylating), EC 1.2.1.11
   NADPH + H+ + 4-Phospho-L-aspartate → NADP + Phosphate + L-Aspartate4-semialdehyde  (cytosol)
   Genes: IO79_RS04965
   KEGG R02291

3. L-Homoserine:NAD+ oxidoreductase, EC 1.1.1.3
   NAD + L-Homoserine ⇌ NADH + H+ + L-Aspartate4-semialdehyde  (cytosol)
   Genes: IO79_RS03865
   KEGG R01773

4. L-Homoserine:NADP+ oxidoreductase, EC 1.1.1.3
   NADP + L-Homoserine ⇌ NADPH + H+ + L-Aspartate4-semialdehyde  (cytosol)
   Genes: IO79_RS03865
   KEGG R01775

5. ATP:(R)-glycerate 3-phosphotransferase, EC 2.7.1.31
   ATP + Glycerate ⇌ ADP + H+ + 3-Phosphoglycerate  (cytosol)
   Genes: IO79_RS12620
   KEGG R01514

6. 3-Phospho-D-glycerate:NAD+ 2-oxidoreductase, EC 1.1.1.95
   NAD + 3-Phosphoglycerate ⇌ NADH + H+ + 3-Phosphonooxypyruvate  (cytosol)
   Genes: IO79_RS03180 and IO79_RS12785
   KEGG R01513

7. 3-Phosphoserine:2-oxoglutarate aminotransferase, EC 2.6.1.52
   2-Oxoglutarate + phosphoserine ⇌ L-Glutamate + 3-Phosphonooxypyruvate  (cytosol)
   Genes: IO79_RS12790
   KEGG R04173

8. glycine:oxygen oxidoreductase (deaminating), EC 1.4.3.19, 1.4.3.2, 1.4.3.3
   H2O + O2 + Glycine → NH3 + H2O2 + Glyoxalate  (cytosol)
   Genes: IO79_RS10440
   KEGG R00366

9. ATP:L-homoserine O-phosphotransferase, EC 2.7.1.39
   ATP + L-Homoserine ⇌ ADP + H+ + O-Phospho-L-homoserine  (cytosol)
   Genes: IO79_RS00810
   KEGG R01771

10. O-phospho-L-homoserine phosphate-lyase (adding water;L-threonine-forming), EC 4.2.3.1, 4.2.99.2
   H2O + O-Phospho-L-homoserine → Phosphate + L-Threonine  (cytosol)
   Genes: IO79_RS06900
   KEGG R01466

11. L-threonine ammonia-lyase (2-oxobutanoate-forming), EC 4.3.1.19
   L-Threonine → NH3 + 2-Oxobutyrate  (cytosol)
   Genes: IO79_RS01870
   KEGG R00996

12. L-Threonine:NAD+ oxidoreductase, EC 1.1.1.103
   NAD + L-Threonine ⇌ NADH + H+ + L-2-Amino-acetoacetate  (cytosol)
   Genes: IO79_RS03080
   KEGG R01465

13. Acetyl-CoA:glycine C-acetyltransferase, EC 2.3.1.29
   Acetyl-CoA + Glycine ⇌ CoA + L-2-Amino-acetoacetate  (cytosol)
   Genes: IO79_RS10055
   KEGG R00371

14. O-phospho-L-serine phosphohydrolase, EC 3.1.3.3
   H2O + phosphoserine → Phosphate + L-Serine  (cytosol)
   Genes: IO79_RS12795
   KEGG R00582

15. L-serine ammonia-lyase, EC 4.2.1.13, 4.3.1.17, 4.3.1.19
   L-Serine → NH3 + Pyruvate  (cytosol)
   Genes: IO79_RS09205 and IO79_RS09200
   KEGG R00220

16. 5,10-Methylenetetrahydrofolate:glycine hydroxymethyltransferase, EC 2.1.2.1
   H2O + Glycine + 5-10-Methylenetetrahydrofolate ⇌ L-Serine + Tetrahydrofolate  (cytosol)
   Genes: IO79_RS07890
   KEGG R00945

17. L-serine hydro-lyase [adding 1-C-(indol-3-yl)glycerol 3-phosphate; L-tryptophan and glyceraldehyde-3-phosphate-forming], EC 4.2.1.20
   L-Serine + Indoleglycerol phosphate → H2O + L-Tryptophan + Glyceraldehyde3-phosphate  (cytosol)
   Genes: IO79_RS10600
   KEGG R02722

18. S-aminomethyldihydrolipoylprotein:(6S)-tetrahydrofolate aminomethyltransferase (ammonia-forming), EC 2.1.2.10
   Tetrahydrofolate + S-Aminomethyldihydrolipoylprotein → NH3 + 5-10-Methylenetetrahydrofolate + Dihydrolipolprotein  (cytosol)
   Genes: IO79_RS09850 and IO79_RS09845
   KEGG R04125

19. dihydrolipoylprotein:NAD+ oxidoreductase, EC 1.8.1.4
   NAD + Dihydrolipolprotein ⇌ NADH + H+ + Lipoylprotein  (cytosol)
   Genes: (IO79_RS09845 and IO79_RS09840) or IO79_RS09845
   KEGG R03815

20. glycine:lipoylprotein oxidoreductase (decarboxylating and acceptor-aminomethylating), EC 1.4.4.2
   Glycine + H+ + Lipoylprotein → CO2 + S-Aminomethyldihydrolipoylprotein  (cytosol)
   Genes: IO79_RS09840
   KEGG R03425

Genes: IO79_RS09205, IO79_RS09200, IO79_RS09845, IO79_RS09840, IO79_RS04745, IO79_RS12620, IO79_RS07890, IO79_RS10440, IO79_RS03865, IO79_RS04965, IO79_RS01870, IO79_RS00810, IO79_RS12795, IO79_RS06900, IO79_RS03180, IO79_RS12785, IO79_RS09850, IO79_RS03080, IO79_RS10600, IO79_RS10055, IO79_RS12790